AGORA2 Campylobacter jejuni jejuni M1: Tetrahydrobiopterin metabolism
Organism: Campylobacter jejuni jejuni M1
3 reactions and 3 genes.

1. 6, 7-Dihydropteridine Reductase (DHPR), EC 1.5.1.34
   6,7-dihydrobiopterin + H+ + NADH -> NAD+ + 5,6,7,8-tetrahydrobiopterin  (cytosol)
   Genes: 645464.7.peg.1027 or 645464.7.peg.1028

2. GTP Cyclohydrolase I (GTPCI), EC 3.5.4.16
   GTP + H2O -> 7,8-dihydroneopterin 3-triphosphate(4-) + Formate + H+  (cytosol)
   Genes: 645464.3.189_1.peg

3. NADPH:6, 7-Dihydropteridine Oxidoreductase Ec:1.5.1.34 (r0398)
   6,7-dihydrobiopterin + H+ + NADPH -> NADP+ + 5,6,7,8-tetrahydrobiopterin  (cytosol)
   Genes: 645464.7.peg.1027 or 645464.7.peg.1028

Genes: 645464.7.peg.1027, 645464.7.peg.1028, 645464.3.189_1.peg